filtered-Reactions.tbl (DriesClose/Validation-PaRMMoSaHN): TCA cycle VII (acetate-producers)
Organism: an organism or community that the file does not name
22 reactions and 7 genes.

1. acetyl-CoA:oxaloacetate C-acetyltransferase (thioester-hydrolysing), EC 2.3.3.3, 2.3.3.16, 2.3.3.1, 4.1.3.7
   H2O + Acetyl-CoA + Oxaloacetate => H+ + CoA + Citrate  (cytosol)
   Genes: EABAIN_06445

2. citrate hydroxymutase, EC 4.2.1.3, 4.2.1.4
   Citrate <=> Isocitrate  (cytosol)
   Genes: EABAIN_03350

3. Isocitrate:NADP+ oxidoreductase (decarboxylating), EC 1.1.1.42
   NADP + Isocitrate => CO2 + 2-Oxoglutarate + NADPH  (cytosol)
   Genes: EABAIN_03355

4. Isocitrate:NADP+ oxidoreductase (decarboxylating), EC 1.1.1.42
   NADP + Isocitrate <=> H+ + NADPH + Oxalosuccinate  (cytosol)
   Genes: EABAIN_03355

5. oxalosuccinate carboxy-lyase (2-oxoglutarate-forming), EC 1.1.1.42
   H+ + Oxalosuccinate => CO2 + 2-Oxoglutarate  (cytosol)
   Genes: EABAIN_03355

6. Isocitrate:NADP+ oxidoreductase, EC 1.1.1.42
   NADP + D-threo-Isocitric acid <=> H+ + NADPH + Oxalosuccinate  (cytosol)
   Genes: EABAIN_03355

7. Isocitrate:NADP+ oxidoreductase, EC 1.1.1.42
   NADP + D-erythro-Isocitric acid <=> H+ + NADPH + Oxalosuccinate  (cytosol)
   Genes: EABAIN_03355

8. isocitrate hydro-lyase (cis-aconitate-forming), EC 4.2.1.3, 4.2.1.4
   Isocitrate <=> H2O + cis-Aconitate  (cytosol)
   Genes: EABAIN_03350

9. citrate hydro-lyase (cis-aconitate-forming), EC 4.2.1.3, 4.2.1.4
   Citrate <=> H2O + cis-Aconitate  (cytosol)
   Genes: EABAIN_03350

10. isocitrate hydro-lyase (cis-aconitate-forming), EC 4.2.1.3, 4.2.1.4
   D-threo-Isocitric acid <=> H2O + cis-Aconitate  (cytosol)
   Genes: EABAIN_03350

11. isocitrate hydro-lyase (cis-aconitate-forming), EC 4.2.1.3, 4.2.1.4
   D-erythro-Isocitric acid <=> H2O + cis-Aconitate  (cytosol)
   Genes: EABAIN_03350

12. citrate hydroxymutase, EC 4.2.1.3, 4.2.1.4
   Citrate <=> D-threo-Isocitric acid  (cytosol)
   Genes: EABAIN_03350

13. Isocitrate:NADP+ oxidoreductase (decarboxylating), EC 1.1.1.42
   NADP + D-threo-Isocitric acid => CO2 + 2-Oxoglutarate + NADPH  (cytosol)
   Genes: EABAIN_03355

14. citrate hydroxymutase, EC 4.2.1.3, 4.2.1.4
   Citrate <=> D-erythro-Isocitric acid  (cytosol)
   Genes: EABAIN_03350

15. Isocitrate:NADP+ oxidoreductase (decarboxylating), EC 1.1.1.42
   NADP + D-erythro-Isocitric acid => CO2 + 2-Oxoglutarate + NADPH  (cytosol)
   Genes: EABAIN_03355

16. (S)-malate hydro-lyase (fumarate-forming), EC 4.2.1.2
   L-Malate <=> H2O + Fumarate  (cytosol)

17. fumarate reductase, EC 1.3.5.1
   Fumarate + Menaquinol 8 => Succinate + Menaquinone 8  (cytosol)
   Genes: (EABAIN_02060 or EABAIN_06650 or EABAIN_06655) and EABAIN_06000

18. fumarate reductase complex (i.e. FRD, involved in anaerobic respiration, repressed in aerobic respiration), EC 1.3.5.1
   Succinate + Ubiquinone-8 => Fumarate + Ubiquinol-8  (cytosol)

19. fumarate reductase, EC 1.3.5.1
   Fumarate + 2-Demethylmenaquinol 8 => Succinate + 2-Demethylmenaquinone 8  (cytosol)
   Genes: (EABAIN_02060 or EABAIN_06650 or EABAIN_06655) and EABAIN_06000

20. Succinic dehydrogenase, EC 1.3.5.1
   Succinate + Ubiquinone-6 => Fumarate + Ubiquinol-6  (cytosol)

21. succinate dehydrogenase (menaquinol 7:0 proton), EC 1.3.5.1
   Fumarate [cytosol] + mql7 [extracellular space] <=> Succinate [cytosol] + Menaquinone 7 [extracellular space]
   Genes: (EABAIN_02060 or EABAIN_06650 or EABAIN_06655) and EABAIN_06000

22. succinate dehydrogenase (methylmenaquinol 7: 0proton), EC 1.3.5.1
   Fumarate [cytosol] + methymenaquinol 7 [extracellular space] => Succinate [cytosol] + methylmenaquinone 7 [extracellular space]
   Genes: (EABAIN_02060 or EABAIN_06650 or EABAIN_06655) and EABAIN_06000

Genes: EABAIN_03355, EABAIN_06445, EABAIN_03350, EABAIN_02060, EABAIN_06650, EABAIN_06655, EABAIN_06000